Treponema_bryantii_NK4A124_[TrebryNK4A124_FD] (thh32/MiMiC2): L-arginine degradation I (arginase pathway)
Organism: Treponema bryantii NK4A124
5 reactions and 1 gene.

reaction | equation | compartment | EC | gene rule | PMID
L-Arginine amidinohydrolase | H2O + L-Arginine -> Ornithine + Urea | cytosol | 3.5.3.1 | scaffold00013_22155_21262 | -
L-Ornithine:2-oxo-acid aminotransferase | 2-Oxoglutarate + Ornithine <-> L-Glutamate + L-Glutamate5-semialdehyde | cytosol | 2.6.1.13 | - | -
Ornithine ketoacid aminotransferase | 2-Oxoglutarate + N2-Succinyl-L-ornithine <-> L-Glutamate + N-Succinyl-L-glutamate 5-semialdehyde | cytosol | 2.6.1.13 | - | -
L-ornithine:2-oxoglutarate aminotransferase | 2-Oxoglutarate + Ornithine -> H+ + H2O + L-Glutamate + 3,4-Dihydro-2H-Pyrrole-2-carboxylate | cytosol | 2.6.1.13 | - | -
L-ornithine:2-oxoglutarate aminotransferase | 2-Oxoglutarate + Ornithine -> H+ + H2O + L-Glutamate + 1-Pyrroline-5-carboxylate | cytosol | 2.6.1.13 | - | -